39778.224 (emmamglass/PATHGENN): Tryptophan metabolism
Organism: Veillonella dispar
6 reactions and 5 genes.
The model file names no subsystems; reactions are grouped by the subsystem or pathway that their identifiers have in BiGG, VMH, KEGG or MetaCyc, so a group may be only a fragment of its pathway.
Identifiers like lagg:B0E33_10030 are KEGG genes, often of other species, which seem to stand in for this genome's matching genes.

1. Indole Acetamide Hydrolase, EC 3.5.1.4
   Indole-3-acetamide + H2O → Indoleacetate + NH3  (cytosol)
   Genes: lagg:B0E33_10030

2. Indole-3-acetaldehyde:NAD+ oxidoreductase, EC 1.2.1.3
   Indoleacetaldehyde + H2O + NAD ⇌ NADH + 2 H+ + Indoleacetate  (cytosol)
   Genes: vdn:NCTC11831_01493

3. Acetyl-CoA:aralkylamine N-acetyltransferase, EC 2.3.1.87
   Serotonin + Acetyl-CoA → N-Acetylserotonin + CoA + H+  (cytosol)
   Genes: dto:TOL2_C19160

4. Hydorogen-peroxide:hydrogen-peroxide oxidoreductase, EC 1.11.1.21, 1.11.1.6
   2 3-Hydroxyanthranilate + 4 O2 → 2 O2- + Cinnavalininate + 2 H2O2 + 2 H+  (cytosol)
   Genes: vdn:NCTC11831_01910

5. 2-Aminomuconate Aminohydrolase, EC 3.5.99.5
   o-Aminomuconate + H2O → NH3 + 4-Oxalocrotonate  (cytosol)
   Genes: wma:WM2015_1462

6. 5-Hydroxyindoleacetaldehyde:NAD+ oxidoreductase, EC 1.2.1.3
   5-Hydroxyindoleacetaldehyde + H2O + NAD ⇌ 5-Hydroxyindoleacetate + NADH + 2 H+  (cytosol)
   Genes: vdn:NCTC11831_01493